# Lipopolysaccharide biosynthesis - Aeromonas veronii TH0426
KEGG pathway avo00540
Organism: Aeromonas veronii TH0426 (Prokaryotes > Bacteria > other Gammaproteobacteria > Aeromonas)
Derived from the reference map by orthology, which does not show that the pathway is active here.
Class: Metabolism > Glycan biosynthesis and metabolism

KDO2-lipid A biosynthesis, Raetz pathway, LpxL-LpxM type (module M00060, complete in this genome)
(1) UDP-N-acetyl-alpha-D-glucosamine => UDP-3-O-(3-hydroxytetradecanoyl)-N-acetylglucosamine. (3R)-3-Hydroxytetradecanoyl-[acyl-carrier protein] + UDP-N-acetyl-alpha-D-glucosamine <=> Acyl-carrier protein + UDP-3-O-(3-hydroxytetradecanoyl)-N-acetylglucosamine (R04567, EC 2.3.1.129). Catalysed by UDP-N-acetylglucosamine acyltransferase: AMS64_17980.
(2) UDP-3-O-(3-hydroxytetradecanoyl)-N-acetylglucosamine => UDP-3-O-(3-hydroxytetradecanoyl)-D-glucosamine. UDP-3-O-(3-hydroxytetradecanoyl)-N-acetylglucosamine + H2O <=> UDP-3-O-(3-hydroxytetradecanoyl)-D-glucosamine + Acetate (R04587, EC 3.5.1.108). Catalysed by UDP-3-O-[3-hydroxymyristoyl] N-acetylglucosamine deacetylase: lpxC (AMS64_03275).
(3) UDP-3-O-(3-hydroxytetradecanoyl)-D-glucosamine => UDP-2,3-bis(3-hydroxytetradecanoyl)glucosamine. UDP-3-O-(3-hydroxytetradecanoyl)-D-glucosamine + (3R)-3-Hydroxytetradecanoyl-[acyl-carrier protein] <=> UDP-2,3-bis(3-hydroxytetradecanoyl)glucosamine + Acyl-carrier protein (R04550, EC 2.3.1.191). Catalysed by UDP-3-O-[3-hydroxymyristoyl] glucosamine N-acyltransferase: lpxD (AMS64_17990).
(4) UDP-2,3-bis(3-hydroxytetradecanoyl)glucosamine => Lipid X. UDP-2,3-bis(3-hydroxytetradecanoyl)glucosamine + H2O <=> UMP + Lipid X (R04549, EC 3.6.1.54). Catalysed by UDP-2,3-diacylglucosamine hydrolase: AMS64_11900.
(5) UDP-2,3-bis(3-hydroxytetradecanoyl)glucosamine + Lipid X => Lipid A disaccharide. UDP-2,3-bis(3-hydroxytetradecanoyl)glucosamine + Lipid X <=> UDP + Lipid A disaccharide (R04606, EC 2.4.1.182). Catalysed by lipid-A-disaccharide synthase: lpxB (AMS64_17975).
(6) Lipid A disaccharide => 2,3,2'3'-Tetrakis(3-hydroxytetradecanoyl)-D-glucosaminyl-1,6-beta-D-glucosamine 1,4'-bisphosphate. ATP + Lipid A disaccharide <=> ADP + 2,3,2'3'-Tetrakis(3-hydroxytetradecanoyl)-D-glucosaminyl-1,6-beta-D-glucosamine 1,4'-bisphosphate (R04657, EC 2.7.1.130). Catalysed by tetraacyldisaccharide 4'-kinase: lpxK (AMS64_12350).
(7) 2,3,2'3'-Tetrakis(3-hydroxytetradecanoyl)-D-glucosaminyl-1,6-beta-D-glucosamine 1,4'-bisphosphate => 3-Deoxy-D-manno-octulosonyl-lipid IV(A). 2,3,2'3'-Tetrakis(3-hydroxytetradecanoyl)-D-glucosaminyl-1,6-beta-D-glucosamine 1,4'-bisphosphate + CMP-3-deoxy-D-manno-octulosonate <=> 3-Deoxy-D-manno-octulosonyl-lipid IV(A) + CMP (R04658, EC 2.4.99.12). Catalysed by 3-deoxy-D-manno-octulosonic-acid transferase: AMS64_01205.
(8) 3-Deoxy-D-manno-octulosonyl-lipid IV(A) => KDO2-lipid IVA. 3-Deoxy-D-manno-octulosonyl-lipid IV(A) + CMP-3-deoxy-D-manno-octulosonate <=> KDO2-lipid IVA + CMP (R05074, EC 2.4.99.13). Catalysed by 3-deoxy-D-manno-octulosonic-acid transferase: AMS64_01205.
(9) KDO2-lipid IVA => Lauroyl-KDO2-lipid IV(A). Dodecanoyl-[acyl-carrier protein] + KDO2-lipid IVA <=> Lauroyl-KDO2-lipid IV(A) + Acyl-carrier protein (R05146, EC 2.3.1.241). Catalysed by Kdo2-lipid IVA lauroyltransferase/acyltransferase: AMS64_03975.
(10) Lauroyl-KDO2-lipid IV(A) => KDO2-lipid A. Tetradecanoyl-[acp] + Lauroyl-KDO2-lipid IV(A) <=> KDO2-lipid A + Acyl-carrier protein (R05075, EC 2.3.1.243). Catalysed by lauroyl-Kdo2-lipid IVA myristoyltransferase: AMS64_08525, AMS64_08530.

Further reactions
  1-Dephospho-KDO2-lipid A => 1-PEtN-KDO2-lipid A. Phosphatidylethanolamine + 1-Dephospho-KDO2-lipid A <=> Diacylglycerol + 1-PEtN-KDO2-lipid A (R12202, EC 2.7.8.43). Catalysed by lipid A ethanolaminephosphotransferase: AMS64_16135.
  3-Deoxy-D-manno-octulosonyl-lipid IV(A) => 4-O-Phospho-alpha-Kdo-(2->6)-lipid IVA. 3-Deoxy-D-manno-octulosonyl-lipid IV(A) + ATP <=> 4-O-Phospho-alpha-Kdo-(2->6)-lipid IVA + ADP (R09767, EC 2.7.1.166). Catalysed by 3-deoxy-D-manno-octulosonic acid kinase: AMS64_00240.
  (9Z)-Hexadec-9-enoyl-KDO2-lipid IV(A) => Palmitoleoyl-myristoyl-KDO2-lipid A. Tetradecanoyl-[acp] + (9Z)-Hexadec-9-enoyl-KDO2-lipid IV(A) <=> Palmitoleoyl-myristoyl-KDO2-lipid A + Acyl-carrier protein (R12197, EC 2.3.1.243). Catalysed by lauroyl-Kdo2-lipid IVA myristoyltransferase: AMS64_08525, AMS64_08530.
  KDO2-lipid A => KDO2-lipid A 1-diphosphate. di-trans,poly-cis-Undecaprenyl diphosphate + KDO2-lipid A <=> di-trans,poly-cis-Undecaprenyl phosphate + KDO2-lipid A 1-diphosphate (R11186, EC 2.7.4.29). Catalysed by Kdo2-lipid A phosphotransferase: AMS64_04910.
  KDO2-lipid A => KDO2-lipid A 1-(2-aminoethyl diphosphate). Phosphatidylethanolamine + KDO2-lipid A <=> Diacylglycerol + KDO2-lipid A 1-(2-aminoethyl diphosphate) (R11555, EC 2.7.8.43). Catalysed by lipid A ethanolaminephosphotransferase: AMS64_16135.
  KDO2-lipid A 1-(2-aminoethyl diphosphate) => KDO2-lipid A 1,4'-bis(2-aminoethyl diphosphate). Phosphatidylethanolamine + KDO2-lipid A 1-(2-aminoethyl diphosphate) <=> Diacylglycerol + KDO2-lipid A 1,4'-bis(2-aminoethyl diphosphate) (R11557, EC 2.7.8.43). Catalysed by lipid A ethanolaminephosphotransferase: AMS64_16135.
  D-Arabinose 5-phosphate => 3-Deoxy-D-manno-octulosonate 8-phosphate. 3-Deoxy-D-manno-octulosonate 8-phosphate + Orthophosphate <=> Phosphoenolpyruvate + D-Arabinose 5-phosphate + H2O (R03254, EC 2.5.1.55). Catalysed by 2-dehydro-3-deoxyphosphooctonate aldolase (KDO 8-P synthase): AMS64_06840.
  3-Deoxy-D-manno-octulosonate 8-phosphate => 3-Deoxy-D-manno-octulosonate. 3-Deoxy-D-manno-octulosonate 8-phosphate + H2O <=> 3-Deoxy-D-manno-octulosonate + Orthophosphate (R03350, EC 3.1.3.45). Catalysed by 3-deoxy-D-manno-octulosonate 8-phosphate phosphatase (KDO 8-P phosphatase): AMS64_02805.
  3-Deoxy-D-manno-octulosonate => CMP-3-deoxy-D-manno-octulosonate. CTP + 3-Deoxy-D-manno-octulosonate <=> Diphosphate + CMP-3-deoxy-D-manno-octulosonate (R03351, EC 2.7.7.38). Catalysed by 3-deoxy-manno-octulosonate cytidylyltransferase (CMP-KDO synthetase): AMS64_12340.
  Sedoheptulose 7-phosphate <=> D-glycero-beta-D-manno-Heptose 7-phosphate (R05645, EC 5.3.1.28). Catalysed by D-sedoheptulose 7-phosphate isomerase: gmhA (AMS64_13555).
  D-glycero-beta-D-manno-Heptose 7-phosphate => D-glycero-beta-D-manno-Heptose 1,7-bisphosphate. ATP + D-glycero-beta-D-manno-Heptose 7-phosphate <=> ADP + D-glycero-beta-D-manno-Heptose 1,7-bisphosphate (R05646, EC 2.7.1.167). Catalysed by D-beta-D-heptose 7-phosphate kinase / D-beta-D-heptose 1-phosphate adenosyltransferase: AMS64_03980.
  D-glycero-beta-D-manno-Heptose 1,7-bisphosphate => D-glycero-beta-D-manno-Heptose 1-phosphate. D-glycero-beta-D-manno-Heptose 1,7-bisphosphate + H2O <=> D-glycero-beta-D-manno-Heptose 1-phosphate + Orthophosphate (R05647, EC 3.1.3.82). Catalysed by D-glycero-D-manno-heptose 1,7-bisphosphate phosphatase: AMS64_21685.
  D-glycero-beta-D-manno-Heptose 1-phosphate => ADP-D-glycero-beta-D-manno-heptose. ATP + D-glycero-beta-D-manno-Heptose 1-phosphate <=> Diphosphate + ADP-D-glycero-beta-D-manno-heptose (R05644, EC 2.7.7.70). Catalysed by D-beta-D-heptose 7-phosphate kinase / D-beta-D-heptose 1-phosphate adenosyltransferase: AMS64_03980.
  ADP-D-glycero-beta-D-manno-heptose <=> ADP-L-glycero-beta-D-manno-heptose (R05176, EC 5.1.3.20). Catalysed by ADP-L-glycero-D-manno-heptose 6-epimerase: AMS64_01375.
  Sedoheptulose 7-phosphate <=> D-glycero-alpha-D-manno-Heptose 7-phosphate (R09769, EC 5.3.1.28). Catalysed by D-sedoheptulose 7-phosphate isomerase: gmhA.
  D-glycero-alpha-D-manno-Heptose 1,7-bisphosphate => D-glycero-alpha-D-manno-Heptose 1-phosphate. D-glycero-alpha-D-manno-Heptose 1,7-bisphosphate + H2O <=> D-glycero-alpha-D-manno-Heptose 1-phosphate + Orthophosphate (R09771, EC 3.1.3.83). Catalysed by D-glycero-D-manno-heptose 1,7-bisphosphate phosphatase: AMS64_21685.
  Octadecanoyl-[acyl-carrier protein] + H. pylori KDO2-lipid IVA <=> Stearoyl-KDO2-lipid IVA + Acyl-carrier protein (R12193, EC 2.3.1.-). Catalysed by Kdo2-lipid IVA lauroyltransferase/acyltransferase: AMS64_03975.
  D-Arabinose 5-phosphate <=> D-Ribulose 5-phosphate (R01530, EC 5.3.1.13). Catalysed by arabinose-5-phosphate isomerase: AMS64_02800.
  3-Deoxy-D-manno-octulosonyl-lipid IV(A) + CMP-3-deoxy-D-manno-octulosonate <=> Di[3-deoxy-D-manno-octulosonyl]-lipid IV(A) + CMP (R06285, EC 2.4.99.13). Catalysed by 3-deoxy-D-manno-octulosonic-acid transferase: AMS64_01205.

Other genes on the map
  AMS64_01200: ADP-heptose--LPS heptosyltransferase [K02843; EC 2.4.99.24]
  AMS64_01390: hypothetical protein [K02847; EC 2.4.99.26]

Modules complete in this genome
  KDO2-lipid A biosynthesis, Raetz pathway, LpxL-LpxM type (M00060)
